phaeogem Ectocarpus sp3 FEMALE: L-methionine biosynthesis I
Organism: Ectocarpus
4 reactions and 9 genes.

- O-succinyl-L-homoserine + L-cysteine <-> L-cystathionine + succinate + H+ in the cytosol. cystathionine gamma-synthase, encoded by (Ecto_sp3_F_contig644_14504_1) or (Ecto_sp3_F_contig1626_4243_1).
- L-cystathionine + H2O -> L-homocysteine + pyruvate + ammonium in the cytosol. Beta-cystathionase, encoded by (Ecto_sp3_F_contig1989_5870_1) or (Ecto_sp3_F_contig1708_4652_1) or (Ecto_sp3_F_contig644_14504_1) or (Ecto_sp3_F_contig7620_15786_1) or (Ecto_sp3_F_contig5717_13568_1).
- 5-methyltetrahydropteroyl tri-L-glutamate + L-homocysteine -> tetrahydropteroyl tri-L-glutamate + L-methionine in the cytosol. 5-methyltetrahydropteroyltri-L-glutamate:L-homocysteine S-methyltransferase, encoded by (Ecto_sp3_F_contig931_17440_1) or (Ecto_sp3_F_contig11317_1139_1 and Ecto_sp3_F_contig23185_7025_1).
- a 5-methyltetrahydrofolate + L-homocysteine -> L-methionine + a tetrahydrofolate in the cytosol. 5-Methyltetrahydrofolate:L-homocysteine S-methyltransferase, encoded by (Ecto_sp3_F_contig11317_1139_1 and Ecto_sp3_F_contig23185_7025_1) or (Ecto_sp3_F_contig23185_7025_1) or (Ecto_sp3_F_contig11317_1139_1) or (Ecto_sp3_F_contig931_17440_1).